One subsystem of iZ_1308 (pascalaldo/bigg_models_data), a genome-scale metabolic model of an organism or community that the file does not name: 14 reactions and 25 genes.

1. alanyl aminopeptidase (cys-gly), EC 3.4.11.1, 3.4.11.2, 3.4.11.23
   H2O + Cys-Gly → Glycine + L-Cysteine  (cytosol)
   Genes: Z0298 or Z1280 or Z5872 or Z3790

2. Cysteine Desulfhydrase, EC 4.4.1.1, 4.4.1.28, 4.4.1.8
   H2O + L-Cysteine → Ammonium + Hydrogen sulfide + Pyruvate  (cytosol)
   Genes: Z5203 or Z4361

3. cysteine synthase, EC 2.5.1.47, 2.5.1.65
   Hydrogen sulfide + O-Acetyl-L-serine → L-Cysteine + H+ + Acetate  (cytosol)
   Genes: Z3680 or Z3686

4. D-cysteine desulfhydrase, EC 4.4.1.15
   H2O + D-Cysteine → Ammonium + Hydrogen sulfide + Pyruvate  (cytosol)
   Genes: Z3008

5. L-cysteine sulfinic acid desulfurase, EC 4.1.1.12, 4.4.1.1
   3-Sulfino-L-alanine + 2 H+ → L-Alanine + sulfur dioxide  (cytosol)
   Genes: Z4127

6. 3-mercaptopyruvate sulfurtransferase, EC 2.8.1.2
   Mercaptopyruvate + Hydrogen cyanide → Thiocyanate + H+ + Pyruvate  (cytosol)
   Genes: Z3788

7. Sulfate adenyltransferase, EC 2.7.7.4
   GTP + ATP + H2O + Sulfate → Diphosphate + GDP + Adenosine 5'-phosphosulfate + Phosphate  (cytosol)
   Genes: Z4059 and Z4060

8. adenylyl-sulfate kinase, EC 2.7.1.25
   Adenosine 5'-phosphosulfate + ATP → 3'-Phosphoadenylyl sulfate + H+ + ADP  (cytosol)
   Genes: Z4058

9. phosphoadenylyl-sulfate reductase (thioredoxin), EC 1.8.4.8
   3'-Phosphoadenylyl sulfate + Reduced thioredoxin → Adenosine 3',5'-bisphosphate + 2 H+ + Oxidized thioredoxin + Sulfite  (cytosol)
   Genes: (Z4072 and Z3867) or (Z4072 and Z5291)

10. 3',5'-bisphosphate nucleotidase, EC 3.1.3.7, 3.1.3.97
   H2O + Adenosine 3',5'-bisphosphate → AMP + Phosphate  (cytosol)
   Genes: Z5825

11. sulfite reductase (NADPH2)
   3 Nicotinamide adenine dinucleotide phosphate - reduced + 5 H+ + Sulfite → 3 H2O + Hydrogen sulfide + 3 Nicotinamide adenine dinucleotide phosphate  (cytosol)
   Genes: Z4073 and Z4074

12. phosphoadenylyl-sulfate reductase (glutaredoxin), EC 1.8.4.8
   3'-Phosphoadenylyl sulfate + glutaredoxin (reduced) → Adenosine 3',5'-bisphosphate + 2 H+ + glutaredoxin (oxidized) + Sulfite  (cytosol)
   Genes: (Z4072 and Z1076) or (Z4072 and Z1701) or (Z4072 and Z2676) or (Z4072 and Z5037)

13. serine O-acetyltransferase, EC 2.3.1.30
   L-Serine + Acetyl-CoA ⇌ Coenzyme A + O-Acetyl-L-serine  (cytosol)
   Genes: Z5034

14. S-sulfo-L-cysteine sulfite lyase
   S-Sulfo-L-cysteine + 2 Reduced glutathione → Oxidized glutathione + L-Cysteine + H+ + Sulfite  (cytosol)

Subsystem: Cysteine Metabolism